starting_model (opencobra/cobratoolbox), a genome-scale metabolic model of Homo sapiens: subsystems with one or two reactions

- H2O + cis-beta-D-Glucosyl-2-hydroxycinnamate → H+ + D-glucose + cis-2-coumarate in the cytosol. Beta-D-Glucosyl-2-coumarinate glucohydrolase (EC 3.2.1.21), encoded by GBA3.
- O2 + 2 trans-4-coumarate → 2 trans-caffeate in the cytosol. 4-Coumarate:oxygen oxidoreductase, encoded by TYR.
Subsystem: Stilbene, coumarine and lignin biosynthesis

- 3 O2 + 5 H+ + 3 NADPH + Protoheme → 3 H2O + 3 NADP+ + biliverdin(2-) + carbon monoxide + Fe2+ in the cytosol. Heme oxygenase 1 (EC 1.14.99.3), encoded by (HMOX1) or (HMOX2).
- H+ + NADPH + biliverdin(2-) → NADP+ + bilirubin(2-) in the cytosol. Nad(p)h biliverdin reductase (EC 1.3.1.24), encoded by (BLVRB) or (BLVRA).
Subsystem: Heme Degradation

- H+ + NADH + 2 Aquacob(III)alamin → 2 H2O + NAD+ + 2 Cob(II)alamin in the cytosol. NADH:cob(III)alamine oxidoreductase (EC 1.16.1.3), no gene assigned.
- H+ + ATP(4-) + Cob(I)alamin ⇌ Adenosylcobalamin + Inorganic triphosphate in the mitochondrion. Cob(I)alamin adenosyltransferase, mitochondrial (EC 2.5.1.17), encoded by MMAA.
Subsystem: Vitamin B12 Metabolism

- O2 + H2O + D-argininium(1+) → Hydrogen peroxide + Ammonium + 5-guanidino-2-oxopentanoic acid in the peroxisome. D-arginine oxidase, perixosomal (EC 1.4.3.3), encoded by DAO.
- O2 + H2O + D-ornithinium(1+) → Hydrogen peroxide + Ammonium + 5-amino-2-oxopentanoic acid in the peroxisome. D-ornithine oxidase, perixosomal (EC 1.4.3.3), encoded by DAO.
Subsystem: D-arg and D-orn metabolism

- O2 + 5,6,7,8-tetrahydrobiopterin + L-phenylalanine → L-tyrosine + 4a-hydroxytetrahydrobiopterin in the cytosol. L-Phenylalanine,tetrahydrobiopterin:oxygen oxidoreductase (4-hydroxylating), encoded by PAH.
Subsystem: Tyr, Phe, Trp Biosynthesis

- H2O + Inorganic triphosphate → H+ + phosphate + Diphosphate in the cytosol. Inorganic triphosphatase (EC 3.6.1.25), no gene assigned.
- H2O + Inorganic triphosphate → H+ + phosphate + Diphosphate in the mitochondrion. Inorganic triphosphatase, mitochondrial (EC 3.6.1.25), no gene assigned.
Subsystem: Others